Arginine biosynthesis - Rhodococcus sp. ZPP
KEGG pathway rhzp00220
Organism: Rhodococcus sp. ZPP (Prokaryotes > Bacteria > Actinomycetota > Rhodococcus)
The steps and any description are KEGG's general ones. This genome's genes are matched to them by orthology.
Only part of this genome's gene assignments is listed here.
Class: Metabolism > Amino acid metabolism

[Ornithine-ammonia cycle (module M00978, complete in this genome)]
1) Ammonia => L-Glutamine. Reaction R00253.
2) L-Glutamine => Carbamoyl phosphate. 2 ATP + L-Glutamine + HCO3- + H2O <=> 2 ADP + Orthophosphate + L-Glutamate + Carbamoyl phosphate (R00575, EC 6.3.5.5). Catalysed by carbamoyl-phosphate synthase large subunit: carB (HYG77_30675); carbamoyl-phosphate synthase small subunit: carA (HYG77_30670).
3) Carbamoyl phosphate => L-Citrulline. Carbamoyl phosphate + L-Ornithine <=> Orthophosphate + L-Citrulline (R01398, EC 2.1.3.3). Catalysed by ornithine carbamoyltransferase: argF (HYG77_02380).
4) L-Citrulline => N-(L-Arginino)succinate. ATP + L-Citrulline + L-Aspartate <=> AMP + Diphosphate + N-(L-Arginino)succinate (R01954, EC 6.3.4.5). Catalysed by argininosuccinate synthase: HYG77_02370.
5) N-(L-Arginino)succinate => L-Arginine. N-(L-Arginino)succinate <=> Fumarate + L-Arginine (R01086, EC 4.3.2.1). Catalysed by argininosuccinate lyase: argH (HYG77_02365).
6) L-Arginine => CO2 + Ammonia. Reaction R13308.

[Further reactions]
- L-Glutamate => N-Acetyl-L-glutamate. Acetyl-CoA + L-Glutamate <=> CoA + N-Acetyl-L-glutamate (R00259, EC 2.3.1.1). Catalysed by amino-acid N-acetyltransferase: HYG77_29485.
- N-Acetyl-L-glutamate => N-Acetyl-L-glutamate 5-phosphate. ATP + N-Acetyl-L-glutamate <=> ADP + N-Acetyl-L-glutamate 5-phosphate (R02649, EC 2.7.2.8). Catalysed by acetylglutamate kinase: argB (HYG77_02390).
- L-Glutamate <=> Ammonia. L-Glutamate + NADP+ + H2O <=> 2-Oxoglutarate + Ammonia + NADPH + H+ (R00248, EC 1.4.1.4). Catalysed by glutamate dehydrogenase (NADP+): gdhA (HYG77_05015).
- L-Arginine <=> L-Citrulline. L-Arginine + H2O <=> L-Citrulline + Ammonia (R00552, EC 3.5.3.6). Catalysed by arginine deiminase: arcA (HYG77_23665).
- L-Glutamine => Ammonia. L-Glutamine + H2O <=> L-Glutamate + Ammonia (R00256, EC 3.5.1.2, 6.3.5.5). Catalysed by glutaminase: glsA (HYG77_29930); carbamoyl-phosphate synthase large subunit: carB; carbamoyl-phosphate synthase small subunit: carA; phosphoribosylformylglycinamidine synthase subunit PurQ / glutaminase: purQ (HYG77_10100).

[Modules complete in this genome]
- Arginine biosynthesis, ornithine => arginine (M00844)
- Ornithine-ammonia cycle (M00978)
